Nicotinate and nicotinamide metabolism in Borrelia duttonii Ly
Subsystem of 412419.20 (emmamglass/PATHGENN), a genome-scale metabolic model of Borrelia duttonii Ly. It holds 6 reactions and 6 genes.
The model file names no subsystems; reactions are grouped by the subsystem or pathway that their identifiers have in BiGG, VMH, KEGG or MetaCyc, so a group may be only a fragment of its pathway.
Identifiers like bdu:BDU_314 are KEGG genes, often of other species, which seem to stand in for this genome's matching genes.

1. Rxnbwi-19.X (rxn38696_c), EC 2.7.1.23
   ATP + NAD ⇌ NADP + ADP + H+  (cytosol)
   Genes: bdu:BDU_314

2. Nicotinamidase (rxn38280_c), EC 3.5.1.19, 3.5.1.4
   Nicotinamide + H2O ⇌ Niacin + NH3  (cytosol)
   Genes: bdu:BDU_1138

3. Nicotinate Phosphoribosyltransferase (rxn31946_c), EC 2.4.2.11
   PPi + Nicotinate ribonucleotide ⇌ PRPP + Niacin  (cytosol)
   Genes: aaxa:NCTC10138_01451 or bdu:BDU_639

4. Atp:Nicotinamide-Nucleotide Adenylyltransferase, Nucleus (rxn35311_c), EC 2.7.7.1, 2.7.7.18
   Nicotinamide ribonucleotide + ATP ⇌ NAD + PPi  (cytosol)
   Genes: bdu:BDU_787

5. Atp:Nicotinamide-Nucleotide Adenylyltransferase, Nucleus (rxn35310_c), EC 2.7.7.1, 2.7.7.18
   Nicotinate ribonucleotide + ATP → PPi + Deamido-NAD  (cytosol)
   Genes: bdu:BDU_787

6. Nad(+) Synthase (Glutamine-Hydrolysing) (rxn33083_c), EC 6.3.5.1
   Deamido-NAD + H2O + ATP + L-Glutamine → NAD + PPi + AMP + L-Glutamate + 2 H+  (cytosol)
   Genes: bdu:BDU_522